Organism: Escherichia coli
Category: Metabolic

Description
Phospholipids are membrane components in E. coli. The major phospholipids of E. coli are phosphatidylethanolamine, phosphatidylglycerol and cardiolipin. All phospholipids contain sn-glycerol-3-phosphate esterified with fatty acids at the sn-1 and sn-2 positions. The reaction starts from a glycerone phosphate (dihydroxyacetone phosphate) produced in glycolysis. The glycerone phosphate is transformed to a sn-glycerol 3-phosphate (glycerol 3 phosphate) by NADPH driven glycerol-3-phosphate dehydrogenase. Sn-glycerol 3-phosphate is transformed to a 1-acyl-sn-glycerol 3-phosphate(1-oleyl-2-lyso-phosphatidate , 1-palmitoylglycerol 3-phosphate , 1-stearoyl-sn-glycerol 3-phosphate). This can be achieve by a sn-glycerol-3-phosphate 1-0-acyltransferase that interacts either with a long-chain acyl-CoA or with an acyl-[acp]. The 1-acyl-sn-glycerol 3-phosphate is transformed into a 1,2-diacyl-sn-glycerol 3-phosphate through a 1-acylglycerol-3-phosphate O-acyltransferase. This compound is then converted into a CPD-diacylglycerol through a CTP (phosphatidate cytididyltransferase. CPD-diacylglycerol can be transformed either to a L-1-phosphatidylserine or a L-1-phosphatidylglycerol-phosphate through a phosphatidylserine synthase or a phosphatidylglycerophosphate synthase respectively. The L-1-phosphatidylserine transforms into L-1-phosphatidylethanolamine through a phosphatidylserine decarboxylase, o the other hand L-1-phosphatidylglycerol-phosphate gets transformed into a L-1-phosphatidyl-glycerol through a phosphatidylglycerophosphatase. These 2 products combines produce a cardiolipin and a ethanolamine. The L-1 phosphatidyl-glycerol can also interact with cardiolipin synthase resulting in a glycerol and a cardiolipin.

References
PMID 26443744

Pathway: Phospholipid Biosynthesis CL(12:0/14:1(11Z)/16:1(9Z)/20:0) (PW757949)